# beta-Lactam resistance - Chryseobacterium sp. T16E-39
KEGG pathway chry01501
Organism: Chryseobacterium sp. T16E-39 (Prokaryotes > Bacteria > Bacteroidota > Chryseobacterium)
Derived from the reference map by orthology, which does not show that the pathway is active here.
Class: Human Diseases > Drug resistance: antimicrobial

Interactions and regulation (reference wiring, genes placed by orthology):
CEY12_17220 [nagZ] indirectly inhibits CEY12_13740 [blaI]/CEY12_05475 [blaI]/CEY12_02355 [blaI].
CEY12_13740 [blaI]/CEY12_05475 [blaI]/CEY12_02355 [blaI] represses expression of CEY12_06850 [penP].
CEY12_01510 [acrR]/CEY12_11345 [acrR] represses expression of CEY12_10680 [acrA] group (CEY12_10680 [acrA], CEY12_18805 [acrA], CEY12_02820 [acrA], CEY12_07525 [acrA], CEY12_05335 [acrA], CEY12_15390 [acrA], CEY12_20280 [acrA]) and CEY12_07515 [oprM] group (CEY12_07515 [oprM], CEY12_03715 [oprM], CEY12_18815 [oprM], CEY12_10690 [oprM], CEY12_20270 [oprM], CEY12_02830 [oprM]).
CEY12_06850 [penP] inhibits beta-Lactam antibiotics.
beta-Lactam antibiotics inhibits CEY12_15285 [mrcA], CEY12_15370 [mrdA], CEY12_13995 [ftsI] and the complex of CEY12_10680 [acrA] group + CEY12_19800 [tolC] group (CEY12_19800 [tolC], CEY12_00920 [tolC], CEY12_14745 [tolC], CEY12_08170 [tolC], CEY12_00040 [tolC], CEY12_05080 [tolC], CEY12_05340 [tolC], CEY12_02455 [tolC], CEY12_15400 [tolC], CEY12_07515 [oprM], CEY12_03715 [oprM], CEY12_18815 [oprM], CEY12_10690 [oprM], CEY12_20270 [oprM], CEY12_02830 [oprM]).
beta-Lactam antibiotics indirectly activates CEY12_15610 [ampG].
beta-Lactam antibiotics activates CEY12_13745 [blaR1]/CEY12_05470 [blaR1].
CEY12_13745 [blaR1]/CEY12_05470 [blaR1] inhibits CEY12_13740 [blaI]/CEY12_05475 [blaI]/CEY12_02355 [blaI].
CEY12_15610 [ampG] indirectly activates CEY12_17220 [nagZ].
CEY12_00645 [bla2]/CEY12_04510 [bla2] inhibits beta-Lactam antibiotics.

Genes:
CEY12_15610: MFS transporter [K08218]
CEY12_17220: glycoside hydrolase [K01207; EC 3.2.1.52]
CEY12_13745: hypothetical protein [K02172]
CEY12_05470: hypothetical protein [K02172]
CEY12_13740: penicillinase repressor [K02171]
CEY12_05475: transcriptional regulator [K02171]
CEY12_02355: transcriptional regulator [K02171]
CEY12_06850: class A beta-lactamase [K17836; EC 3.5.2.6]
CEY12_01510: TetR family transcriptional regulator [K18136]
CEY12_11345: TetR family transcriptional regulator [K18136]
CEY12_10680: efflux transporter periplasmic adaptor subunit [K03585]
CEY12_18805: efflux transporter periplasmic adaptor subunit [K03585]
CEY12_02820: efflux transporter periplasmic adaptor subunit [K03585]
CEY12_07525: efflux transporter periplasmic adaptor subunit [K03585]
CEY12_05335: efflux transporter periplasmic adaptor subunit [K03585]
CEY12_15390: efflux transporter periplasmic adaptor subunit [K03585]
CEY12_20280: efflux transporter periplasmic adaptor subunit [K03585]
CEY12_07515: RND transporter [K18139]
CEY12_03715: RND transporter [K18139]
CEY12_18815: RND transporter [K18139]
CEY12_10690: RND transporter [K18139]
CEY12_20270: RND transporter [K18139]
CEY12_02830: hypothetical protein [K18139]
CEY12_19800: transporter [K12340]
CEY12_00920: hypothetical protein [K12340]
CEY12_14745: transporter [K12340]
CEY12_08170: transporter [K12340]
CEY12_00040: hypothetical protein [K12340]
CEY12_05080: hypothetical protein [K12340]
CEY12_05340: transporter [K12340]
CEY12_02455: transporter [K12340]
CEY12_15400: transporter [K12340]
CEY12_15285: peptidoglycan glycosyltransferase [K05366; EC 2.4.99.28, 3.4.16.4]
CEY12_15370: peptidoglycan glycosyltransferase [K05515; EC 3.4.16.4]
CEY12_13995: peptidoglycan glycosyltransferase [K03587; EC 3.4.16.4]
CEY12_00645: subclass B1 metallo-beta-lactamase [K17837; EC 3.5.2.6]
CEY12_04510: subclass B1 metallo-beta-lactamase [K17837; EC 3.5.2.6]

Modules complete in this genome:
beta-Lactam resistance, Bla system (M00627)
